ModelinRefCondition_26dap_LL (SystemsBioinformatics/cbmpy): Histidine metabolism
Organism: an organism or community that the file does not name
10 reactions.
The model file names no subsystems; reactions are grouped by the subsystem or pathway that their identifiers have in BiGG, VMH, KEGG or MetaCyc, so a group may be only a fragment of its pathway.

1. Imidazole acetaldeyde dehydrogenase, EC 1.2.1.3
   NAD+ + H2O + Imidazole-4-acetaldehyde -> 2 H+ + NADH + Imidazole-4-acetate  (cytosol)

2. phosphoribosylpyrophosphate synthetase, EC 2.7.6.1
   ATP + alpha-D-Ribose 5-phosphate <-> H+ + AMP + 5-Phospho-alpha-D-ribose 1-diphosphate  (cytosol)

3. ATP phosphoribosyltransferase, EC 2.4.2.17
   ATP + 5-Phospho-alpha-D-ribose 1-diphosphate -> Diphosphate + 1-(5-Phosphoribosyl)-ATP  (cytosol)

4. phosphoribosyl-ATP pyrophosphatase, EC 3.6.1.31
   H2O + 1-(5-Phosphoribosyl)-ATP -> H+ + Diphosphate + 1-(5-Phosphoribosyl)-AMP  (cytosol)

5. phosphoribosyl-AMP cyclohydrolase, EC 3.5.4.19
   H2O + 1-(5-Phosphoribosyl)-AMP -> 1-(5-Phosphoribosyl)-5-[(5-phosphoribosylamino)methylideneamino]imidazole-4-carboxamide  (cytosol)

6. Imidazole-glycerol-3-phosphate synthase, EC 2.4.2.-, 4.1.3.-, 4.3.2.
   L-Glutamine + 5-[(5-phospho-1-deoxyribulos-1-ylamino)methylideneamino]-1-(5-phosphoribosyl)imidazole-4-carboxamide -> H+ + L-Glutamate + 5-Amino-1-(5-Phospho-D-ribosyl)imidazole-4-carboxamide + D-erythro-1-(Imidazol-4-yl)glycerol 3-phosphate  (cytosol)

7. imidazoleglycerol-phosphate dehydratase, EC 4.2.1.19
   D-erythro-1-(Imidazol-4-yl)glycerol 3-phosphate -> H2O + 3-(Imidazol-4-yl)-2-oxopropyl phosphate  (cytosol)

8. histidinol-phosphate transaminase, EC 2.6.1.9
   L-Glutamate + 3-(Imidazol-4-yl)-2-oxopropyl phosphate -> 2-Oxoglutarate + L-Histidinol phosphate  (cytosol)

9. histidinol-phosphatase, EC 3.1.3.15
   H2O + L-Histidinol phosphate -> Phosphate + L-Histidinol  (cytosol)

10. histidinol dehydrogenase, EC 1.1.1.23
   2 NAD+ + H2O + L-Histidinol -> 3 H+ + 2 NADH + L-Histidine  (cytosol)